One subsystem of 434924.5 (emmamglass/Bacterial_Pathogens_GENRE_Database), a genome-scale metabolic model of Coxiella burnetii CbuK_Q154: 7 reactions and 6 genes.
The model file names no subsystems; reactions are grouped by the subsystem or pathway that their identifiers have in BiGG, VMH, KEGG or MetaCyc, so a group may be only a fragment of its pathway.
Identifiers like achr:C2U31_11105 are KEGG genes, often of other species, which seem to stand in for this genome's matching genes.

1. ATP:propanoate phosphotransferase, EC 2.7.2.1, 2.7.2.15
   Propionate + ATP ⇌ Propionyl phosphate + ADP  (cytosol)
   Genes: achr:C2U31_11105

2. Glycerone-Phosphate Phosphate-Lyase (Methylglyoxal-Forming), EC 4.2.3.3
   Glycerone-phosphate → 2-Oxopropanal + Phosphate  (cytosol)
   Genes: cbc:CbuK_0721

3. ATP:propanoate adenyltransferase, EC 6.2.1.1, 6.2.1.17
   ATP + Propionate → Propionyladenylate + PPi  (cytosol)
   Genes: pob:LPB03_14130

4. Propionyladenylate:Coa Propionyltransferase, EC 6.2.1.1, 6.2.1.17
   CoA + Propionyladenylate ⇌ AMP + H+ + Propionyl-CoA  (cytosol)
   Genes: pob:LPB03_14130

5. Propanoyl-Coa:Oxaloacetate C-Propanoyltransferase, EC 2.3.3.5, 4.1.3.31
   Propionyl-CoA + H2O + Oxaloacetate → 2-Methylcitrate + CoA + H+  (cytosol)
   Genes: cbc:CbuK_0642

6. 2-Hydroxybutane-1,2,3-tricarboxylate hydro-lyase, EC 4.2.1.79
   2-Methylcitrate ⇌ cis-2-Methylaconitate + H2O  (cytosol)
   Genes: cbc:CbuK_0924

7. (2S,3R)-3-Hydroxybutane-1,2,3-tricarboxylate pyruvate-lyase, EC 4.1.3.30
   Methylisocitrate ⇌ Pyruvate + Succinate  (cytosol)
   Genes: cbu:CBU_0771

Genes: achr:C2U31_11105, cbc:CbuK_0642, cbc:CbuK_0721, cbc:CbuK_0924, pob:LPB03_14130, cbu:CBU_0771

Subsystem: Propanoate metabolism